Cell Envelope Biosynthesis in Escherichia coli str. K-12 substr. MG1655
Subsystem of 140407_iJO1366_reduced_DM (dmccloskey/SBaaS), a genome-scale metabolic model of Escherichia coli str. K-12 substr. MG1655. It holds 13 reactions and 3 genes.

- 2 D-Alanine + ATP -> Phosphate + H+ + ADP + D-Alanyl-D-alanine in the cytoplasm. D-alanine-D-alanine ligase (reversible) (EC 6.3.2.4), encoded by ddlA or ddlB.
- H2O + Undecaprenyl diphosphate + Nicotinamide adenine dinucleotide phosphate - reduced + L-Glutamate + L-Alanine + 2 UDP-N-acetyl-D-glucosamine + meso-2,6-Diaminoheptanedioate + Phosphoenolpyruvate + 4 ATP + D-Alanyl-D-alanine -> 5 H+ + 6 Phosphate + Nicotinamide adenine dinucleotide phosphate + 4 ADP + UDP + UMP + Undecaprenyl-diphospho-N-acetylmuramoyl-(N-acetylglucosamine)-L-ala-D-glu-meso-2,6-diaminopimeloyl-D-ala-D-ala in the cytoplasm. CELLENV_1, no gene assigned.
- UTP + H+ + D-Glucose 1-phosphate -> UDPglucose + Diphosphate in the cytoplasm. UTP-glucose-1-phosphate uridylyltransferase (irreversible) (EC 2.7.7.64, 2.7.7.9), encoded by galU.
- L-Glutamine + UTP + Acetyl-CoA + D-Fructose 6-phosphate -> UDP-N-acetyl-D-glucosamine + Coenzyme A + Diphosphate + L-Glutamate in the cytoplasm. CELLENV_5, no gene assigned.
- 3 Nicotinamide adenine dinucleotide - reduced + 8 H+ + Acetoacetyl-ACP + 3 Nicotinamide adenine dinucleotide phosphate - reduced + 2 Malonyl-[acyl-carrier protein] -> 3 H2O + 2 CO2 + Octanoyl-ACP (n-C8:0ACP) + 3 Nicotinamide adenine dinucleotide phosphate + 2 acyl carrier protein + 3 Nicotinamide adenine dinucleotide in the cytoplasm. CELLENV_6, no gene assigned.
- Malonyl-[acyl-carrier protein] + Nicotinamide adenine dinucleotide phosphate - reduced + Octanoyl-ACP (n-C8:0ACP) + 2 H+ -> H2O + CO2 + Nicotinamide adenine dinucleotide phosphate + acyl carrier protein + trans-Dec-2-enoyl-[acyl-carrier protein] in the cytoplasm. CELLENV_11, no gene assigned.
- Malonyl-[acyl-carrier protein] + 2 Nicotinamide adenine dinucleotide - reduced + Nicotinamide adenine dinucleotide phosphate - reduced + 4 H+ + trans-Dec-2-enoyl-[acyl-carrier protein] -> Dodecanoyl-ACP (n-C12:0ACP) + H2O + 2 Nicotinamide adenine dinucleotide + CO2 + Nicotinamide adenine dinucleotide phosphate + acyl carrier protein in the cytoplasm. CELLENV_4, no gene assigned.
- Malonyl-[acyl-carrier protein] + Dodecanoyl-ACP (n-C12:0ACP) + Nicotinamide adenine dinucleotide phosphate - reduced + 2 H+ -> (R)-3-Hydroxytetradecanoyl-[acyl-carrier protein] + CO2 + Nicotinamide adenine dinucleotide phosphate + acyl carrier protein in the cytoplasm. CELLENV_9, no gene assigned.
- Nicotinamide adenine dinucleotide - reduced + (R)-3-Hydroxytetradecanoyl-[acyl-carrier protein] + H+ -> H2O + Myristoyl-ACP (n-C14:0ACP) + Nicotinamide adenine dinucleotide in the cytoplasm. CELLENV_10, no gene assigned.
- Nicotinamide adenine dinucleotide - reduced + Myristoyl-ACP (n-C14:0ACP) + Malonyl-[acyl-carrier protein] + Nicotinamide adenine dinucleotide phosphate - reduced + 3 H+ -> H2O + CO2 + Palmitoyl-ACP (n-C16:0ACP) + Nicotinamide adenine dinucleotide phosphate + acyl carrier protein + Nicotinamide adenine dinucleotide in the cytoplasm. CELLENV_3, no gene assigned.
- 3 Nicotinamide adenine dinucleotide - reduced + 3 Malonyl-[acyl-carrier protein] + trans-Dec-2-enoyl-[acyl-carrier protein] + 3 Nicotinamide adenine dinucleotide phosphate - reduced + 9 H+ -> 3 H2O + 3 CO2 + 3 Nicotinamide adenine dinucleotide phosphate + 3 acyl carrier protein + 3 Nicotinamide adenine dinucleotide + cis-hexadec-9-enoyl-[acyl-carrier protein] (n-C16:1) in the cytoplasm. CELLENV_7, no gene assigned.
- Nicotinamide adenine dinucleotide - reduced + Malonyl-[acyl-carrier protein] + Nicotinamide adenine dinucleotide phosphate - reduced + 3 H+ + cis-hexadec-9-enoyl-[acyl-carrier protein] (n-C16:1) -> Nicotinamide adenine dinucleotide + H2O + CO2 + Nicotinamide adenine dinucleotide phosphate + acyl carrier protein + cis-octadec-11-enoyl-[acyl-carrier protein] (n-C18:1) in the cytoplasm. CELLENV_2, no gene assigned.
- Nicotinamide adenine dinucleotide phosphate - reduced + D-Glucose 1-phosphate + 2 H+ + dTTP -> H2O + dTDP-L-rhamnose + Diphosphate + Nicotinamide adenine dinucleotide phosphate in the cytoplasm. CELLENV_8, no gene assigned.